One subsystem of model_bp1 (SystemsBioinformatics/pub-data), a genome-scale metabolic model of an organism or community that the file does not name: 87 reactions and 100 genes.

1. R02734 (N-Succinyl-LL-2,6-diaminoheptanedioate+H2O<=>Succinate+LL-2,6-Diaminoheptanedioate)
   H2O + N-Succinyl-LL-2,6-diaminoheptanedioate <-> LL-2,6-Diaminoheptanedioate + Succinate  (C 00001)
   Genes: BP1763

2. R02735 (LL-2,6-Diaminoheptanedioate<=>meso-2,6-Diaminoheptanedioate)
   LL-2,6-Diaminoheptanedioate <-> meso-2,6-Diaminoheptanedioate  (C 00001)
   Genes: BP3074

3. R00451 (meso-2,6-Diaminoheptanedioate<=>L-Lysine+CO2)
   meso-2,6-Diaminoheptanedioate <-> L-Lysine + CO2  (C 00001)
   Genes: BP3653

4. R00715 (N6-(L-1,3-Dicarboxypropyl)-L-lysine+NAD++H2O<=>L-Lysine+2-Oxoglutarate+NADH+H+)
   N6-(L-1,3-Dicarboxypropyl)-L-lysine + NAD+ + H2O <-> L-Lysine + H+ + NADH + 2-Oxoglutarate  (C 00001)
   Genes: BP0732 or BP3682

5. R00114 (2L-Glutamate+NADP+<=>L-Glutamine+2-Oxoglutarate+NADPH+H+)
   NADP+ + 2 L-Glutamate <-> NADPH + H+ + 2-Oxoglutarate + L-Glutamine  (C 00001)
   Genes: BP2926 or BP3754

6. R00253 (ATP+L-Glutamate+Ammonia<=>ADP+Orthophosphate+L-Glutamine)
   ATP + Ammonia + L-Glutamate <-> ADP + Orthophosphate + L-Glutamine  (C 00001)
   Genes: BP1596

7. R00986 (Chorismate+L-Glutamine<=>Anthranilate+Pyruvate+L-Glutamate)
   Chorismate + L-Glutamine <-> Pyruvate + Anthranilate + L-Glutamate  (C 00001)
   Genes: BP3263 or BP3264

8. R00985 (Chorismate+Ammonia<=>Anthranilate+Pyruvate+H2O)
   Chorismate + Ammonia <-> Pyruvate + H2O + Anthranilate  (C 00001)
   Genes: BP3264 or BP3263

9. R00200 (ATP+Pyruvate<=>ADP+Phosphoenolpyruvate)
   Pyruvate + ATP <-> Phosphoenolpyruvate + ADP  (C 00001)
   Genes: BP3333

10. R03460 (Phosphoenolpyruvate+Shikimate3-phosphate<=>Orthophosphate+5-O-(1-Carboxyvinyl)-3-phosphoshikimate)
   Phosphoenolpyruvate + Shikimate 3-phosphate <-> Orthophosphate + 5-O-(1-Carboxyvinyl)-3-phosphoshikimate  (C 00001)
   Genes: BP0948

11. R01826 (Phosphoenolpyruvate+D-Erythrose4-phosphate+H2O<=>2-Dehydro-3-deoxy-D-arabino-heptonate7-phosphate+Orthophosphate)
   Phosphoenolpyruvate + D-Erythrose 4-phosphate + H2O <-> Orthophosphate + 2-Dehydro-3-deoxy-D-arabino-heptonate 7-phosphate  (C 00001)
   Genes: BP2908

12. R03083 (2-Dehydro-3-deoxy-D-arabino-heptonate7-phosphate<=>3-Dehydroquinate+Orthophosphate)
   2-Dehydro-3-deoxy-D-arabino-heptonate 7-phosphate <-> Orthophosphate + 3-Dehydroquinate  (C 00001)
   Genes: BP3657

13. R10147 (L-Aspartate4-semialdehyde+Pyruvate<=>(2S,4S)-4-Hydroxy-2,3,4,5-tetrahydrodipicolinate+H2O)
   Pyruvate + L-Aspartate 4-semialdehyde <-> H2O + (2S,4S)-4-Hydroxy-2,3,4,5-tetrahydrodipicolinate  (C 00001)
   Genes: BP0644 or BP3687 or BP2654 or BP1570

14. R08648 (Pyruvate+2-Oxobutanoate<=>(S)-2-Aceto-2-hydroxybutanoate+CO2)
   2-Oxobutanoate + Pyruvate <-> (S)-2-Aceto-2-hydroxybutanoate + CO2  (C 00001)
   Genes: BP0784 or BP3453 or BP1538 or BP1860 or BP0790 or BP0860

15. R05069 ((S)-2-Aceto-2-hydroxybutanoate<=>(R)-3-Hydroxy-3-methyl-2-oxopentanoate)
   (S)-2-Aceto-2-hydroxybutanoate <-> (R)-3-Hydroxy-3-methyl-2-oxopentanoate  (C 00001)
   Genes: BP0791

16. R05068 ((R)-2,3-Dihydroxy-3-methylpentanoate+NADP+<=>(R)-3-Hydroxy-3-methyl-2-oxopentanoate+NADPH+H+)
   (R)-2,3-Dihydroxy-3-methylpentanoate + NADP+ <-> (R)-3-Hydroxy-3-methyl-2-oxopentanoate + NADPH + H+  (C 00001)
   Genes: BP0791

17. R00226 ((S)-2-Acetolactate+CO2<=>2Pyruvate)
   CO2 + (S)-2-Acetolactate <-> 2 Pyruvate  (C 00001)
   Genes: BP0784 or BP1538 or BP0860 or BP3453 or BP0790 or BP1860

18. R00220 (L-Serine<=>Pyruvate+Ammonia)
   L-Serine <-> Pyruvate + Ammonia  (C 00001)
   Genes: BP3420 or BP0798 or BP1258 or BP0139

19. R01286 (L-Cystathionine+H2O<=>L-Homocysteine+Ammonia+Pyruvate)
   L-Cystathionine + H2O <-> Pyruvate + L-Homocysteine + Ammonia  (C 00001)
   Genes: BP0112

20. R04405 (5-Methyltetrahydropteroyltri-L-glutamate+L-Homocysteine<=>Tetrahydropteroyltri-L-glutamate+L-Methionine)
   L-Homocysteine + 5-Methyltetrahydropteroyltri-L-glutamate <-> L-Methionine + Tetrahydropteroyltri-L-glutamate  (C 00001)
   Genes: BP2543

21. R01073 (N-(5-Phospho-D-ribosyl)anthranilate+Diphosphate<=>Anthranilate+5-Phospho-alpha-D-ribose1-diphosphate)
   Diphosphate + N-(5-Phospho-D-ribosyl)anthranilate <-> 5-Phospho-alpha-D-ribose 1-diphosphate + Anthranilate  (C 00001)
   Genes: BP3262

22. R01071 (1-(5-Phospho-D-ribosyl)-ATP+Diphosphate<=>ATP+5-Phospho-alpha-D-ribose1-diphosphate)
   Diphosphate + 1-(5-Phospho-D-ribosyl)-ATP <-> ATP + 5-Phospho-alpha-D-ribose 1-diphosphate  (C 00001)
   Genes: BP3767

23. R01049 (ATP+D-Ribose5-phosphate<=>AMP+5-Phospho-alpha-D-ribose1-diphosphate)
   ATP + D-Ribose 5-phosphate <-> 5-Phospho-alpha-D-ribose 1-diphosphate + AMP  (C 00001)
   Genes: BP3125

24. R00239 (ATP+L-Glutamate<=>ADP+L-Glutamyl5-phosphate)
   ATP + L-Glutamate <-> L-Glutamyl 5-phosphate + ADP  (C 00001)
   Genes: BP0746

25. R03313 (L-Glutamate5-semialdehyde+Orthophosphate+NADP+<=>L-Glutamyl5-phosphate+NADPH+H+)
   L-Glutamate 5-semialdehyde + NADP+ + Orthophosphate <-> L-Glutamyl 5-phosphate + NADPH + H+  (C 00001)
   Genes: BP2041 or BP2040

26. R03243 (L-Histidinolphosphate+2-Oxoglutarate<=>3-(Imidazol-4-yl)-2-oxopropylphosphate+L-Glutamate)
   L-Histidinol phosphate + 2-Oxoglutarate <-> 3-(Imidazol-4-yl)-2-oxopropyl phosphate + L-Glutamate  (C 00001)
   Genes: BP3769

27. R01939 (L-2-Aminoadipate+2-Oxoglutarate<=>2-Oxoadipate+L-Glutamate)
   2-Oxoglutarate + L-2-Aminoadipate <-> 2-Oxoadipate + L-Glutamate  (C 00001)
   Genes: BP0412 or BP3156

28. R01090 (L-Leucine+2-Oxoglutarate<=>4-Methyl-2-oxopentanoate+L-Glutamate)
   L-Leucine + 2-Oxoglutarate <-> 4-Methyl-2-oxopentanoate + L-Glutamate  (C 00001)
   Genes: BP3571 or BP3398

29. R04173 (O-Phospho-L-serine+2-Oxoglutarate<=>3-Phosphonooxypyruvate+L-Glutamate)
   O-Phospho-L-serine + 2-Oxoglutarate <-> 3-Phosphonooxypyruvate + L-Glutamate  (C 00001)
   Genes: BP0945

30. R02199 (L-Isoleucine+2-Oxoglutarate<=>(S)-3-Methyl-2-oxopentanoicacid+L-Glutamate)
   L-Isoleucine + 2-Oxoglutarate <-> (S)-3-Methyl-2-oxopentanoic acid + L-Glutamate  (C 00001)
   Genes: BP3571 or BP3398

31. R02282 (N-Acetylornithine+L-Glutamate<=>L-Ornithine+N-Acetyl-L-glutamate)
   N-Acetylornithine + L-Glutamate <-> N-Acetyl-L-glutamate + L-Ornithine  (C 00001)
   Genes: BP3807

32. R00669 (N-Acetylornithine+H2O<=>Acetate+L-Ornithine)
   H2O + N-Acetylornithine <-> Acetate + L-Ornithine  (C 00001)
   Genes: BP0655 or BP3588

33. R00897 (O-Acetyl-L-serine+Hydrogensulfide<=>L-Cysteine+Acetate)
   Hydrogen sulfide + O-Acetyl-L-serine <-> L-Cysteine + Acetate  (C 00001)
   Genes: BP0958

34. R09107 (N-Acetyl-L-citrulline+H2O<=>Acetate+L-Citrulline)
   N-Acetyl-L-citrulline + H2O <-> L-Citrulline + Acetate  (C 00001)
   Genes: BP3588 or BP0655

35. R01398 (Carbamoylphosphate+L-Ornithine<=>Orthophosphate+L-Citrulline)
   Carbamoyl phosphate + L-Ornithine <-> L-Citrulline + Orthophosphate  (C 00001)
   Genes: BP3538

36. R01954 (ATP+L-Citrulline+L-Aspartate<=>AMP+Diphosphate+N-(L-Arginino)succinate)
   L-Aspartate + ATP + L-Citrulline <-> Diphosphate + AMP + N-(L-Arginino)succinate  (C 00001)
   Genes: BP3537

37. R01086 (N-(L-Arginino)succinate<=>Fumarate+L-Arginine)
   N-(L-Arginino)succinate <-> L-Arginine + Fumarate  (C 00001)
   Genes: BP2702

38. R00551 (L-Arginine+H2O<=>L-Ornithine+Urea)
   H2O + L-Arginine <-> Urea + L-Ornithine  (C 00001)
   Genes: BP0538

39. R00671 (L-Ornithine<=>L-Proline+Ammonia)
   L-Ornithine <-> Ammonia + L-Proline  (C 00001)
   Genes: BP0354 or BP1505

40. R01251 (L-Proline+NADP+<=>(S)-1-Pyrroline-5-carboxylate+NADPH+H+)
   NADP+ + L-Proline <-> (S)-1-Pyrroline-5-carboxylate + NADPH + H+  (C 00001)
   Genes: BP1280

41. R01248 (L-Proline+NAD+<=>(S)-1-Pyrroline-5-carboxylate+NADH+H+)
   L-Proline + NAD+ <-> (S)-1-Pyrroline-5-carboxylate + H+ + NADH  (C 00001)
   Genes: BP1280

42. R02649 (ATP+N-Acetyl-L-glutamate<=>ADP+N-Acetyl-L-glutamate5-phosphate)
   N-Acetyl-L-glutamate + ATP <-> N-Acetyl-L-glutamate 5-phosphate + ADP  (C 00001)
   Genes: BP0383

43. R03443 (N-Acetyl-L-glutamate5-semialdehyde+Orthophosphate+NADP+<=>N-Acetyl-L-glutamate5-phosphate+NADPH+H+)
   N-Acetyl-L-glutamate 5-semialdehyde + NADP+ + Orthophosphate <-> N-Acetyl-L-glutamate 5-phosphate + NADPH + H+  (C 00001)
   Genes: BP2960

44. R00259 (Acetyl-CoA+L-Glutamate<=>CoA+N-Acetyl-L-glutamate)
   Acetyl-CoA + L-Glutamate <-> N-Acetyl-L-glutamate + CoA  (C 00001)
   Genes: BP3807

45. R02283 (N-Acetylornithine+2-Oxoglutarate<=>N-Acetyl-L-glutamate5-semialdehyde+L-Glutamate)
   N-Acetylornithine + 2-Oxoglutarate <-> N-Acetyl-L-glutamate 5-semialdehyde + L-Glutamate  (C 00001)
   Genes: BP0451 or BP3539

46. R00734 (L-Tyrosine+2-Oxoglutarate<=>3-(4-Hydroxyphenyl)pyruvate+L-Glutamate)
   L-Tyrosine + 2-Oxoglutarate <-> 3-(4-Hydroxyphenyl)pyruvate + L-Glutamate  (C 00001)
   Genes: BP2292 or BP1319 or BP3769

47. R00694 (L-Phenylalanine+2-Oxoglutarate<=>Phenylpyruvate+L-Glutamate)
   2-Oxoglutarate + L-Phenylalanine <-> Phenylpyruvate + L-Glutamate  (C 00001)
   Genes: BP1319 or BP2292 or BP3769

48. R00355 (L-Aspartate+2-Oxoglutarate<=>Oxaloacetate+L-Glutamate)
   L-Aspartate + 2-Oxoglutarate <-> Oxaloacetate + L-Glutamate  (C 00001)
   Genes: BP1319 or BP2292

49. R04475 (N-Succinyl-LL-2,6-diaminoheptanedioate+2-Oxoglutarate<=>N-Succinyl-2-L-amino-6-oxoheptanedioate+L-Glutamate)
   N-Succinyl-LL-2,6-diaminoheptanedioate + 2-Oxoglutarate <-> N-Succinyl-2-L-amino-6-oxoheptanedioate + L-Glutamate  (C 00001)
   Genes: BP2785

50. R01214 (L-Valine+2-Oxoglutarate<=>3-Methyl-2-oxobutanoicacid+L-Glutamate)
   L-Valine + 2-Oxoglutarate <-> 3-Methyl-2-oxobutanoic acid + L-Glutamate  (C 00001)
   Genes: BP3398 or BP3571

51. R04441 ((R)-2,3-Dihydroxy-3-methylbutanoate<=>3-Methyl-2-oxobutanoicacid+H2O)
   (R)-2,3-Dihydroxy-3-methylbutanoate <-> 3-Methyl-2-oxobutanoic acid + H2O  (C 00001)
   Genes: BP0289

52. R04365 (Succinyl-CoA+2,3,4,5-Tetrahydrodipicolinate+H2O<=>CoA+N-Succinyl-2-L-amino-6-oxoheptanedioate)
   2,3,4,5-Tetrahydrodipicolinate + H2O + Succinyl-CoA <-> CoA + N-Succinyl-2-L-amino-6-oxoheptanedioate  (C 00001)
   Genes: BP1764

53. R00351 (Citrate+CoA<=>Acetyl-CoA+H2O+Oxaloacetate)
   Citrate + CoA <-> Acetyl-CoA + H2O + Oxaloacetate  (C 00001)
   Genes: BP2358 or BP1352

54. R00586 (L-Serine+Acetyl-CoA<=>O-Acetyl-L-serine+CoA)
   Acetyl-CoA + L-Serine <-> CoA + O-Acetyl-L-serine  (C 00001)
   Genes: BP1972

55. R04364 (2,3,4,5-Tetrahydrodipicolinate+Acetyl-CoA+H2O<=>N-Acetyl-L-2-amino-6-oxopimelate+CoA)
   Acetyl-CoA + 2,3,4,5-Tetrahydrodipicolinate + H2O <-> CoA + N-Acetyl-L-2-amino-6-oxopimelate  (C 00001)
   Genes: BP0092

56. R01373 (Prephenate<=>Phenylpyruvate+H2O+CO2)
   Prephenate <-> CO2 + H2O + Phenylpyruvate  (C 00001)
   Genes: BP1364

57. R01728 (Prephenate+NAD+<=>3-(4-Hydroxyphenyl)pyruvate+CO2+NADH+H+)
   NAD+ + Prephenate <-> CO2 + H+ + NADH + 3-(4-Hydroxyphenyl)pyruvate  (C 00001)
   Genes: BP0947

58. R05070 ((R)-2,3-Dihydroxy-3-methylpentanoate<=>(S)-3-Methyl-2-oxopentanoicacid+H2O)
   (R)-2,3-Dihydroxy-3-methylpentanoate <-> (S)-3-Methyl-2-oxopentanoic acid + H2O  (C 00001)
   Genes: BP0289

59. R01513 (3-Phospho-D-glycerate+NAD+<=>3-Phosphonooxypyruvate+NADH+H+)
   NAD+ + 3-Phospho-D-glycerate <-> H+ + NADH + 3-Phosphonooxypyruvate  (C 00001)
   Genes: BP3271

60. R00267 (Isocitrate+NADP+<=>2-Oxoglutarate+CO2+NADPH+H+)
   Isocitrate + NADP+ <-> NADPH + CO2 + H+ + 2-Oxoglutarate  (C 00001)
   Genes: BP2488

61. R01070 (beta-D-Fructose1,6-bisphosphate<=>Glyceronephosphate+D-Glyceraldehyde3-phosphate)
   beta-D-Fructose 1,6-bisphosphate <-> D-Glyceraldehyde 3-phosphate + Glycerone phosphate  (C 00001)
   Genes: BP1519

62. R01015 (D-Glyceraldehyde3-phosphate<=>Glyceronephosphate)
   D-Glyceraldehyde 3-phosphate <-> Glycerone phosphate  (C 00001)
   Genes: BP0801

63. R01830 (beta-D-Fructose6-phosphate+D-Glyceraldehyde3-phosphate<=>D-Erythrose4-phosphate+D-Xylulose5-phosphate)
   D-Glyceraldehyde 3-phosphate + beta-D-Fructose 6-phosphate <-> D-Xylulose 5-phosphate + D-Erythrose 4-phosphate  (C 00001)
   Genes: BP0999

64. R01641 (Sedoheptulose7-phosphate+D-Glyceraldehyde3-phosphate<=>D-Ribose5-phosphate+D-Xylulose5-phosphate)
   Sedoheptulose 7-phosphate + D-Glyceraldehyde 3-phosphate <-> D-Xylulose 5-phosphate + D-Ribose 5-phosphate  (C 00001)
   Genes: BP0999

65. R01056 (D-Ribose5-phosphate<=>D-Ribulose5-phosphate)
   D-Ribose 5-phosphate <-> D-Ribulose 5-phosphate  (C 00001)
   Genes: BP2339

66. R01529 (D-Ribulose5-phosphate<=>D-Xylulose5-phosphate)
   D-Ribulose 5-phosphate <-> D-Xylulose 5-phosphate  (C 00001)
   Genes: BP3266

67. R02722 (L-Serine+Indoleglycerolphosphate<=>L-Tryptophan+D-Glyceraldehyde3-phosphate+H2O)
   L-Serine + Indoleglycerol phosphate <-> L-Tryptophan + D-Glyceraldehyde 3-phosphate + H2O  (C 00001)
   Genes: BP3590 or BP3589

68. R00582 (O-Phospho-L-serine+H2O<=>L-Serine+Orthophosphate)
   O-Phospho-L-serine + H2O <-> Orthophosphate + L-Serine  (C 00001)
   Genes: BP2230 or BP0240 or BP0863

69. R00945 (5,10-Methylenetetrahydrofolate+Glycine+H2O<=>Tetrahydrofolate+L-Serine)
   Glycine + H2O + 5,10-Methylenetetrahydrofolate <-> Tetrahydrofolate + L-Serine  (C 00001)
   Genes: BP2952

70. R01324 (Citrate<=>Isocitrate)
   Citrate <-> Isocitrate  (C 00001)
   Genes: BP2369 or BP0647 or BP2014 or BP2021

71. R04035 (1-(5-Phospho-D-ribosyl)-ATP+H2O<=>Phosphoribosyl-AMP+Diphosphate)
   H2O + 1-(5-Phospho-D-ribosyl)-ATP <-> Phosphoribosyl-AMP + Diphosphate  (C 00001)
   Genes: BP3775

72. R04037 (Phosphoribosyl-AMP+H2O<=>5-(5-Phospho-D-ribosylaminoformimino)-1-(5-phosphoribosyl)-imidazole-4-carboxamide)
   Phosphoribosyl-AMP + H2O <-> 5-(5-Phospho-D-ribosylaminoformimino)-1-(5-phosphoribosyl)-imidazole-4-carboxamide  (C 00001)
   Genes: BP3774

73. R04640 (5-(5-Phospho-D-ribosylaminoformimino)-1-(5-phosphoribosyl)-imidazole-4-carboxamide<=>N-(5'-Phospho-D-1'-ribulosylformimino)-5-amino-1-(5''-phospho-D-ribosyl)-4-imidazolecarboxamide)
   5-(5-Phospho-D-ribosylaminoformimino)-1-(5-phosphoribosyl)-imidazole-4-carboxamide <-> N-(5''-Phospho-D-1''-ribulosylformimino)-5-amino-1-(5''''-phospho-D-ribosyl)-4-imidazolecarboxamide  (C 00001)
   Genes: BP3772

74. R01777 (Succinyl-CoA+L-Homoserine<=>CoA+O-Succinyl-L-homoserine)
   Succinyl-CoA + L-Homoserine <-> CoA + O-Succinyl-L-homoserine  (C 00001)
   Genes: BP0047

75. R05071 ((S)-2-Acetolactate<=>3-Hydroxy-3-methyl-2-oxobutanoicacid)
   (S)-2-Acetolactate <-> 3-Hydroxy-3-methyl-2-oxobutanoic acid  (C 00001)
   Genes: BP0791

76. R04440 ((R)-2,3-Dihydroxy-3-methylbutanoate+NADP+<=>3-Hydroxy-3-methyl-2-oxobutanoicacid+NADPH+H+)
   (R)-2,3-Dihydroxy-3-methylbutanoate + NADP+ <-> NADPH + H+ + 3-Hydroxy-3-methyl-2-oxobutanoic acid  (C 00001)
   Genes: BP0791

77. R01771 (ATP+L-Homoserine<=>ADP+O-Phospho-L-homoserine)
   ATP + L-Homoserine <-> ADP + O-Phospho-L-homoserine  (C 00001)
   Genes: BP1084

78. R01466 (O-Phospho-L-homoserine+H2O<=>L-Threonine+Orthophosphate)
   O-Phospho-L-homoserine + H2O <-> L-Threonine + Orthophosphate  (C 00001)
   Genes: BP2783

79. R00996 (L-Threonine<=>2-Oxobutanoate+Ammonia)
   L-Threonine <-> 2-Oxobutanoate + Ammonia  (C 00001)
   Genes: BP0139 or BP3420 or BP0798

80. R00994 (2-Oxobutanoate+CO2+NADH+H+<=>D-erythro-3-Methylmalate+NAD+)
   2-Oxobutanoate + CO2 + H+ + NADH <-> D-erythro-3-Methylmalate + NAD+  (C 00001)
   Genes: BP1483

81. R00751 (L-Threonine<=>Glycine+Acetaldehyde)
   L-Threonine <-> Glycine + Acetaldehyde  (C 00001)
   Genes: BP2407

82. R01715 (Chorismate<=>Prephenate)
   Chorismate <-> Prephenate  (C 00001)
   Genes: BP0946

83. R00480 (ATP+L-Aspartate<=>ADP+4-Phospho-L-aspartate)
   L-Aspartate + ATP <-> ADP + 4-Phospho-L-aspartate  (C 00001)
   Genes: BP1913

84. R00483 (ATP+L-Aspartate+Ammonia<=>AMP+Diphosphate+L-Asparagine)
   L-Aspartate + ATP + Ammonia <-> L-Asparagine + Diphosphate + AMP  (C 00001)
   Genes: BP3146

85. R02412 (ATP+Shikimate<=>ADP+Shikimate3-phosphate)
   Shikimate + ATP <-> ADP + Shikimate 3-phosphate  (C 00001)
   Genes: BP3656

86. R02413 (Shikimate+NADP+<=>3-Dehydroshikimate+NADPH+H+)
   Shikimate + NADP+ <-> 3-Dehydroshikimate + NADPH + H+  (C 00001)
   Genes: BP3004

87. R01518 (2-Phospho-D-glycerate<=>3-Phospho-D-glycerate)
   2-Phospho-D-glycerate <-> 3-Phospho-D-glycerate  (C 00001)
   Genes: BP0607

Subsystem: Biosynthesis of amino acids